Pathway: Tryptophan metabolism - Corynebacterium diphtheriae HC01
KEGG pathway cdt00380
Organism: Corynebacterium diphtheriae HC01 (Prokaryotes > Bacteria > Actinomycetota > Corynebacterium)
Derived from the reference map by orthology, which does not show that the pathway is active here.
Class: Metabolism > Amino acid metabolism

## Reactions
  3-Hydroxyanthranilate => Cinnavalininate. 2 3-Hydroxyanthranilate + 4 Oxygen <=> Cinnavalininate + 2 Superoxide + 2 Hydrogen peroxide + 2 H+ (R02670, EC 1.11.1.6). Catalysed by catalase: katA (CDHC01_0234).
  2-Oxoadipate => Glutaryl-CoA. 2-Oxoadipate + CoA + NAD+ <=> Glutaryl-CoA + CO2 + NADH + H+ (R01933, EC 1.2.1.-). Catalysed by dihydrolipoyl dehydrogenase: lpd (CDHC01_0308).
